sphingosine and sphingosine-1-phosphate metabolism in an organism or community that the file does not name
Subsystem of gapseq_com (YunliEricHsieh/IMIC), a genome-scale metabolic model of an organism or community that the file does not name. It holds 82 reactions and 92 genes.
The model file names no subsystems; reactions are grouped by the subsystem or pathway that their identifiers have in BiGG, VMH, KEGG or MetaCyc, so a group may be only a fragment of its pathway.

1. 2,5-dioxopentanoate:NADP+ 5-oxidoreductase
   NADP-c0 + 2,5-Dioxopentanoate-c0 + H2O-c0 → 2 H+-c0 + 2-Oxoglutarate-c0 + NADPH-c0  (c 8)
   Genes: HLX50_12020

2. 3-aminopropanal:NAD+ oxidoreductase
   2 H+-c0 + NADH-c0 + beta-Alanine-c0 → 3-Aminopropanal-c0 + NAD-c0 + H2O-c0  (c 8)
   Genes: HLX50_07795

3. 3-aminopropanal:NAD+ oxidoreductase
   3-Aminopropanal-c0 + NAD-c0 + H2O-c0 → 2 H+-c0 + NADH-c0 + beta-Alanine-c0  (c 8)
   Genes: HLX50_15205 and HLX50_21835

4. Indole-3-acetaldehyde:NAD+ oxidoreductase
   2 H+-c0 + NADH-c0 + Indoleacetate-c0 → Indoleacetaldehyde-c0 + NAD-c0 + H2O-c0  (c 8)
   Genes: HLX50_18905

5. Indole-3-acetaldehyde:NAD+ oxidoreductase
   Indoleacetaldehyde-c0 + NAD-c0 + H2O-c0 → 2 H+-c0 + NADH-c0 + Indoleacetate-c0  (c 8)
   Genes: HLX50_19075

6. 2-Propyn-1-al:NAD+ oxidoreductase
   2 H+-c0 + NADH-c0 + Propynoate-c0 → 2-Propyn-1-al-c0 + NAD-c0 + H2O-c0  (c 8)
   Genes: HLX50_20660

7. 2-Propyn-1-al:NAD+ oxidoreductase
   2-Propyn-1-al-c0 + NAD-c0 + H2O-c0 → 2 H+-c0 + NADH-c0 + Propynoate-c0  (c 8)
   Genes: HLX50_17435

8. 4-Trimethylammoniobutanal:NAD+ 1-oxidoreductase
   2 H+-c0 + NADH-c0 + gamma-butyrobetaine-c0 → NAD-c0 + 4-Trimethylammoniobutanal-c0 + H2O-c0  (c 8)
   Genes: HLX50_04175 and HLX50_04180

9. Acetaldehyde:NAD+ oxidoreductase
   Acetaldehyde-c0 + NAD-c0 + H2O-c0 → 2 H+-c0 + NADH-c0 + Acetate-c0  (c 8)
   Genes: HLX50_06030 and HLX50_12375

10. 3,4-Dihydroxyphenylacetaldehyde:NAD+ oxidoreductase
   2 H+-c0 + NADH-c0 + Homoprotocatechuate-c0 → Protocatechuatealdehyde-c0 + NAD-c0 + H2O-c0  (c 8)
   Genes: HLX50_08110

11. 3,4-Dihydroxyphenylacetaldehyde:NAD+ oxidoreductase
   Protocatechuatealdehyde-c0 + NAD-c0 + H2O-c0 → 2 H+-c0 + NADH-c0 + Homoprotocatechuate-c0  (c 8)
   Genes: HLX50_08055

12. (S)-Methylmalonate semialdehyde:NAD+ oxidoreductase
   2 H+-c0 + NADH-c0 + Methylmalonate-c0 → 3-Oxo-2-methylpropanoate-c0 + NAD-c0 + H2O-c0  (c 8)
   Genes: HLX50_08055

13. (S)-Methylmalonate semialdehyde:NAD+ oxidoreductase
   3-Oxo-2-methylpropanoate-c0 + NAD-c0 + H2O-c0 → 2 H+-c0 + NADH-c0 + Methylmalonate-c0  (c 8)
   Genes: HLX50_07960

14. Imidazole acetaldehyde:NAD+ oxidoreductase
   2 H+-c0 + NADH-c0 + 4-Imidazoleacetate-c0 → Imidazole acetaldehyde-c0 + NAD-c0 + H2O-c0  (c 8)
   Genes: HLX50_01270

15. Imidazole acetaldehyde:NAD+ oxidoreductase
   Imidazole acetaldehyde-c0 + NAD-c0 + H2O-c0 → 2 H+-c0 + NADH-c0 + 4-Imidazoleacetate-c0  (c 8)
   Genes: HLX50_08065

16. 3alpha,7alpha-Dihydroxy-5beta-cholestan-26-al:NAD+ oxidoreductase
   2 H+-c0 + NADH-c0 + 3alpha,7alpha-Dihydroxy-5beta-cholestanate-c0 → 3alpha,7alpha-Dihydroxy-5beta-cholestan-26-al-c0 + NAD-c0 + H2O-c0  (c 8)
   Genes: HLX50_02140 or HLX50_04245 or HLX50_08315

17. 3alpha,7alpha-Dihydroxy-5beta-cholestan-26-al:NAD+ oxidoreductase
   3alpha,7alpha-Dihydroxy-5beta-cholestan-26-al-c0 + NAD-c0 + H2O-c0 → 2 H+-c0 + NADH-c0 + 3alpha,7alpha-Dihydroxy-5beta-cholestanate-c0  (c 8)
   Genes: HLX50_02140 or HLX50_04245 or HLX50_08315

18. 3,4-Dihydroxymandelaldehyde:NAD+ oxidoreductase
   2 H+-c0 + NADH-c0 + Dihydroxymandelic acid-c0 → 3,4-Dihydroxymandelaldehyde-c0 + NAD-c0 + H2O-c0  (c 8)
   Genes: HLX50_07725 and HLX50_09165

19. 3,4-Dihydroxymandelaldehyde:NAD+ oxidoreductase
   3,4-Dihydroxymandelaldehyde-c0 + NAD-c0 + H2O-c0 → 2 H+-c0 + NADH-c0 + Dihydroxymandelic acid-c0  (c 8)
   Genes: HLX50_05355 or HLX50_09775 or HLX50_10420 or HLX50_18945 or HLX50_19225

20. 3-Methoxy-4-hydroxyphenylglycolaldehyde:NAD+ oxidoreductase
   2 H+-c0 + NADH-c0 + Vanillylmandelic acid-c0 → 3-Methoxy-4-hydroxyphenylglycolaldehyde-c0 + NAD-c0 + H2O-c0  (c 8)
   Genes: HLX50_05355 or HLX50_09775 or HLX50_19225

21. 3-Methoxy-4-hydroxyphenylglycolaldehyde:NAD+ oxidoreductase
   3-Methoxy-4-hydroxyphenylglycolaldehyde-c0 + NAD-c0 + H2O-c0 → 2 H+-c0 + NADH-c0 + Vanillylmandelic acid-c0  (c 8)
   Genes: HLX50_21060 or HLX50_22345

22. 5-Hydroxyindoleacetaldehyde:NAD+ oxidoreductase
   2 H+-c0 + NADH-c0 + 5-Hydroxyindoleacetate-c0 → 5-Hydroxyindoleacetaldehyde-c0 + NAD-c0 + H2O-c0  (c 8)
   Genes: HLX50_05355 or HLX50_09775 or HLX50_10420 or HLX50_18945 or HLX50_19225

23. 5-Hydroxyindoleacetaldehyde:NAD+ oxidoreductase
   5-Hydroxyindoleacetaldehyde-c0 + NAD-c0 + H2O-c0 → 2 H+-c0 + NADH-c0 + 5-Hydroxyindoleacetate-c0  (c 8)
   Genes: HLX50_05355 or HLX50_09775 or HLX50_10420 or HLX50_18945 or HLX50_19225

24. N4-Acetylaminobutanal:NAD+ oxidoreductase
   2 H+-c0 + NADH-c0 + 4-Acetamidobutanoate-c0 → N4-Acetylaminobutanal-c0 + NAD-c0 + H2O-c0  (c 8)
   Genes: HLX50_22300

25. N4-Acetylaminobutanal:NAD+ oxidoreductase
   N4-Acetylaminobutanal-c0 + NAD-c0 + H2O-c0 → 2 H+-c0 + NADH-c0 + 4-Acetamidobutanoate-c0  (c 8)

26. Chloroacetaldehyde:NAD+ oxidoreductase
   2 H+-c0 + NADH-c0 + Chloroacetic acid-c0 → 2-Chloroethanal-c0 + NAD-c0 + H2O-c0  (c 8)
   Genes: HLX50_21315

27. Chloroacetaldehyde:NAD+ oxidoreductase
   2-Chloroethanal-c0 + NAD-c0 + H2O-c0 → 2 H+-c0 + NADH-c0 + Chloroacetic acid-c0  (c 8)

28. Aldehyde:NAD+ oxidoreductase
   2 H+-c0 + NADH-c0 + Perillic acid-c0 → Perillaldehyde-c0 + NAD-c0 + H2O-c0  (c 8)
   Genes: HLX50_02890 or HLX50_04960

29. Aldehyde:NAD+ oxidoreductase
   Perillaldehyde-c0 + NAD-c0 + H2O-c0 → 2 H+-c0 + NADH-c0 + Perillic acid-c0  (c 8)
   Genes: HLX50_10285

30. 1-octanal dehydrogenase (NAD+)
   2 H+-c0 + NADH-c0 + octanoate-c0 → octanal-c0 + NAD-c0 + H2O-c0  (c 8)
   Genes: HLX50_21315

31. 1-octanal dehydrogenase (NAD+)
   octanal-c0 + NAD-c0 + H2O-c0 → 2 H+-c0 + NADH-c0 + octanoate-c0  (c 8)
   Genes: HLX50_07270

32. 3-Butyn-1-al:NAD+ oxidoreductase
   2 H+-c0 + NADH-c0 + 3-Butynoate-c0 → 3-Butyn-1-al-c0 + NAD-c0 + H2O-c0  (c 8)

33. 3-Butyn-1-al:NAD+ oxidoreductase
   3-Butyn-1-al-c0 + NAD-c0 + H2O-c0 → 2 H+-c0 + NADH-c0 + 3-Butynoate-c0  (c 8)
   Genes: HLX50_08370 and HLX50_10840 and HLX50_10855 and HLX50_10860 and HLX50_10865

34. hexadecanoyl-CoA:NADP+ trans-2-oxidoreductase
   H+-c0 + (2E)-Hexadecenoyl-CoA-c0 + NADPH-c0 → Palmitoyl-CoA-c0 + NADP-c0  (c 8)
   Genes: HLX50_10965

35. 4-Aminobutyraldehyde:NAD+ oxidoreductase
   4-Aminobutanal-c0 + NADP-c0 + H2O-c0 → 2 H+-c0 + GABA-c0 + NADPH-c0  (c 8)
   Genes: HLX50_01105

36. hexadecanal:NADP+ delta2-oxidoreductase
   H+-c0 + 2-trans-Hexadecenal-c0 + NADPH-c0 → NADP-c0 + Hexadecanal-c0  (c 8)
   Genes: HLX50_07105 or HLX50_07185 or HLX50_07970 or HLX50_16125 or HLX50_19530 or HLX50_20155 or HLX50_22685 or HLX50_23205

37. trans-Oct-2-enoyl-CoA reductase
   H+-c0 + (2E)-Octenoyl-CoA-c0 + NADPH-c0 → Octanoyl-CoA-c0 + NADP-c0  (c 8)
   Genes: HLX50_06165

38. trans-Dodec-2-enoyl-CoA reductase
   H+-c0 + (2E)-Dodecenoyl-CoA-c0 + NADPH-c0 → Lauroyl-CoA-c0 + NADP-c0  (c 8)
   Genes: HLX50_06030

39. trans-Tetradec-2-enoyl-CoA reductase
   H+-c0 + (2E)-Tetradecenoyl-CoA-c0 + NADPH-c0 → Myristoyl-CoA-c0 + NADP-c0  (c 8)
   Genes: HLX50_07090

40. trans-Dec-2-enoyl-CoA reductase
   H+-c0 + (2E)-Decenoyl-CoA-c0 + NADPH-c0 → Decanoyl-CoA-c0 + NADP-c0  (c 8)
   Genes: HLX50_07510

41. trans-Hex-2-enoyl-CoA reductase
   H+-c0 + (2E)-Hexenoyl-CoA-c0 + NADPH-c0 → Hexanoyl-CoA-c0 + NADP-c0  (c 8)
   Genes: HLX50_07895 or HLX50_19220

42. 2,5-dioxopentanoate:NADP+ 5-oxidoreductase
   2 H+-c0 + 2-Oxoglutarate-c0 + NADPH-c0 → NADP-c0 + 2,5-Dioxopentanoate-c0 + H2O-c0  (c 8)
   Genes: HLX50_21900

43. D-Glyceraldehyde:NAD+ oxidoreductase
   D-Glyceraldehyde-c0 + NAD-c0 + H2O-c0 → 2 H+-c0 + NADH-c0 + Glycerate-c0  (c 8)
   Genes: HLX50_20975 or HLX50_09600 or HLX50_20965 or HLX50_20970

44. fatty-acid--CoA ligase (Iso-C16:1)
   H+-c0 + PPi-c0 + AMP-c0 + Iso-C16-c0 → ATP-c0 + CoA-c0 + Fatty acid (Iso-C16-c0  (c 8)
   Genes: HLX50_21315

45. Butanoate:CoA ligase (AMP-forming)
   ATP-c0 + Butyrate-c0 + CoA-c0 → H+-c0 + PPi-c0 + Butyryl-CoA-c0 + AMP-c0  (c 8)
   Genes: HLX50_02140 or HLX50_04245 or HLX50_08315

46. fatty-acid--CoA ligase (anteiso-C17:1)
   H+-c0 + PPi-c0 + AMP-c0 + Anteiso-C17-c0 → ATP-c0 + CoA-c0 + Fatty acid (Anteiso-C17-c0  (c 8)
   Genes: HLX50_02045

47. Palmitate:CoA ligase (AMP-forming)
   Palmitate-c0 + ATP-c0 + CoA-c0 → H+-c0 + PPi-c0 + Palmitoyl-CoA-c0 + AMP-c0  (c 8)
   Genes: HLX50_05355 or HLX50_09775 or HLX50_10420 or HLX50_18945 or HLX50_19225

48. fatty-acid--CoA ligase (Iso-C17:1)
   H+-c0 + PPi-c0 + AMP-c0 + Iso-C17-c0 → ATP-c0 + CoA-c0 + Fatty acid (Iso-C17-c0  (c 8)
   Genes: HLX50_09390

49. FACOAL140(ISO)
   ATP-c0 + CoA-c0 + fa1-c0 → PPi-c0 + AMP-c0 + fa1coa-c0  (c 8)
   Genes: HLX50_01035 or HLX50_03260 or HLX50_03455 or HLX50_14990 or HLX50_20295 or HLX50_22670 or HLX50_20085 or HLX50_22525

50. FACOAL150(anteiso)
   ATP-c0 + CoA-c0 + fa4-c0 → PPi-c0 + AMP-c0 + fa4coa-c0  (c 8)
   Genes: HLX50_01035 or HLX50_03260 or HLX50_03455 or HLX50_14990 or HLX50_20295 or HLX50_22670 or HLX50_10105

51. FACOAL150(ISO)
   ATP-c0 + CoA-c0 + fa3-c0 → PPi-c0 + AMP-c0 + fa3coa-c0  (c 8)
   Genes: HLX50_01035 or HLX50_03260 or HLX50_03455 or HLX50_14990 or HLX50_20295 or HLX50_22670 or HLX50_10105

52. FACOAL160(ISO)
   ATP-c0 + CoA-c0 + fa6-c0 → PPi-c0 + AMP-c0 + fa6coa-c0  (c 8)
   Genes: HLX50_01035 or HLX50_03260 or HLX50_03455 or HLX50_14990 or HLX50_20295 or HLX50_22670 or HLX50_10105

53. FACOAL170(anteiso)
   ATP-c0 + CoA-c0 + fa12-c0 → PPi-c0 + AMP-c0 + fa12coa-c0  (c 8)
   Genes: HLX50_01035 or HLX50_03260 or HLX50_03455 or HLX50_14990 or HLX50_20295 or HLX50_22670 or HLX50_10105

54. FACOAL170(ISO)
   ATP-c0 + CoA-c0 + fa11-c0 → PPi-c0 + AMP-c0 + fa11coa-c0  (c 8)
   Genes: HLX50_01035 or HLX50_03260 or HLX50_03455 or HLX50_14990 or HLX50_20295 or HLX50_22670 or HLX50_10105

55. acyl-coenzyme A ligase
   ATP-c0 + Myristic acid-c0 + CoA-c0 → H+-c0 + PPi-c0 + Myristoyl-CoA-c0 + AMP-c0  (c 8)
   Genes: HLX50_00875

56. fatty-acid-CoA ligase (decanoate transport via vectoral Co-A coupling)
   ATP-c0 [c 8] + CoA-c0 [c 8] + H+-e0 [extracellular space] + Decanoate-e0 [extracellular space] → 2 H+-c0 [c 8] + Decanoyl-CoA-c0 [c 8] + PPi-c0 [c 8] + AMP-c0 [c 8]
   Genes: HLX50_10900

57. fatty-acid-CoA ligase (dodecanoate transport via vectoral Co-A coupling)
   ATP-c0 [c 8] + CoA-c0 [c 8] + H+-e0 [extracellular space] + ddca-e0 [extracellular space] → 2 H+-c0 [c 8] + PPi-c0 [c 8] + Lauroyl-CoA-c0 [c 8] + AMP-c0 [c 8]
   Genes: HLX50_00170

58. fatty-acid-CoA ligase (tetradecanoate transport via vectoral Co-A coupling)
   ATP-c0 [c 8] + CoA-c0 [c 8] + H+-e0 [extracellular space] + Myristic acid-e0 [extracellular space] → 2 H+-c0 [c 8] + PPi-c0 [c 8] + Myristoyl-CoA-c0 [c 8] + AMP-c0 [c 8]
   Genes: HLX50_12195

59. fatty-acid-CoA ligase (tetradecenoate transport via vectoral Co-A coupling)
   ATP-c0 [c 8] + CoA-c0 [c 8] + H+-e0 [extracellular space] + tetradecenoate-e0 [extracellular space] → H+-c0 [c 8] + PPi-c0 [c 8] + AMP-c0 [c 8] + Tetradecenoyl-CoA-c0 [c 8]
   Genes: HLX50_09545

60. fatty-acid-CoA ligase (hexadecanoate transport via vectoral Co-A coupling)
   ATP-c0 [c 8] + CoA-c0 [c 8] + H+-e0 [extracellular space] + Palmitate-e0 [extracellular space] → 2 H+-c0 [c 8] + PPi-c0 [c 8] + Palmitoyl-CoA-c0 [c 8] + AMP-c0 [c 8]
   Genes: HLX50_12035

61. fatty-acid-CoA ligase (hexadecenoate transport via vectoral Co-A coupling)
   ATP-c0 [c 8] + CoA-c0 [c 8] + H+-e0 [extracellular space] + hexadecenoate-e0 [extracellular space] → H+-c0 [c 8] + PPi-c0 [c 8] + Hexadecenoyl-CoA-c0 [c 8] + AMP-c0 [c 8]
   Genes: HLX50_07235

62. fatty-acid-CoA ligase (octadecanoate transport via vectoral Co-A coupling)
   ATP-c0 [c 8] + CoA-c0 [c 8] + H+-e0 [extracellular space] + ocdca-e0 [extracellular space] → 2 H+-c0 [c 8] + PPi-c0 [c 8] + strcoa-c0 [c 8] + AMP-c0 [c 8]
   Genes: HLX50_12750 or HLX50_12775

63. fatty-acid-CoA ligase (octadecenoate transport via vectoral Co-A coupling)
   ATP-c0 [c 8] + CoA-c0 [c 8] + H+-e0 [extracellular space] + octadecenoate-e0 [extracellular space] → H+-c0 [c 8] + PPi-c0 [c 8] + 2 Oleoyl-CoA-c0 [c 8] + AMP-c0 [c 8]
   Genes: HLX50_12750 or HLX50_12775

64. fatty-acid-CoA ligase (hexanoate transport via vectoral Co-A coupling)
   ATP-c0 [c 8] + CoA-c0 [c 8] + H+-e0 [extracellular space] + Hexanoate-e0 [extracellular space] → 2 H+-c0 [c 8] + PPi-c0 [c 8] + Hexanoyl-CoA-c0 [c 8] + AMP-c0 [c 8]
   Genes: HLX50_19340

65. fatty-acid-CoA ligase (octanoate transport via vectoral Co-A coupling)
   ATP-c0 [c 8] + CoA-c0 [c 8] + H+-e0 [extracellular space] + octanoate-e0 [extracellular space] → 2 H+-c0 [c 8] + Octanoyl-CoA-c0 [c 8] + PPi-c0 [c 8] + AMP-c0 [c 8]
   Genes: HLX50_06835

66. octanoyl-CoA ligase
   ATP-c0 + CoA-c0 + octanoate-c0 → H+-c0 + Octanoyl-CoA-c0 + PPi-c0 + AMP-c0  (c 8)
   Genes: HLX50_05355 or HLX50_09775 or HLX50_10420 or HLX50_18945 or HLX50_19225

67. fatty-acid--CoA ligase (octadecynoate)
   ATP-c0 + octadecynoate-c0 + CoA-c0 → PPi-c0 + AMP-c0 + Octadecynoyl-CoA-c0  (c 8)
   Genes: HLX50_05355 or HLX50_09775 or HLX50_10420 or HLX50_18945 or HLX50_19225

68. acyl-coenzyme A ligase
   ocdca-c0 + ATP-c0 + CoA-c0 → H+-c0 + PPi-c0 + strcoa-c0 + AMP-c0  (c 8)
   Genes: HLX50_05355 or HLX50_09775 or HLX50_10420 or HLX50_18945 or HLX50_19225

69. acyl-coenzyme A ligase
   ATP-c0 + ddca-c0 + CoA-c0 → H+-c0 + PPi-c0 + Lauroyl-CoA-c0 + AMP-c0  (c 8)
   Genes: HLX50_05355 or HLX50_09775 or HLX50_10420 or HLX50_18945 or HLX50_19225

70. RXN-13614.c
   Decanoate-c0 + ATP-c0 + CoA-c0 → H+-c0 + Decanoyl-CoA-c0 + PPi-c0 + AMP-c0  (c 8)
   Genes: HLX50_05355 or HLX50_09775 or HLX50_10420 or HLX50_18945 or HLX50_19225

71. fatty-acid--CoA ligase (Iso-C16:1)
   ATP-c0 + CoA-c0 + Fatty acid (Iso-C16-c0 → H+-c0 + PPi-c0 + AMP-c0 + Iso-C16-c0  (c 8)
   Genes: HLX50_07270

72. fatty-acid--CoA ligase (anteiso-C17:1)
   ATP-c0 + CoA-c0 + Fatty acid (Anteiso-C17-c0 → H+-c0 + PPi-c0 + AMP-c0 + Anteiso-C17-c0  (c 8)
   Genes: HLX50_07270

73. fatty-acid--CoA ligase (Iso-C17:1)
   ATP-c0 + CoA-c0 + Fatty acid (Iso-C17-c0 → H+-c0 + PPi-c0 + AMP-c0 + Iso-C17-c0  (c 8)
   Genes: HLX50_07270

74. fatty-acid--CoA ligase (Iso-C14:0)
   ATP-c0 + CoA-c0 + fa1-c0 → PPi-c0 + AMP-c0 + Iso-C14-c0  (c 8)
   Genes: HLX50_10455

75. fatty-acid--CoA ligase (anteiso-C15:0)
   ATP-c0 + CoA-c0 + fa4-c0 → PPi-c0 + AMP-c0 + Anteiso-C15-c0  (c 8)
   Genes: HLX50_22555

76. fatty-acid--CoA ligase (Iso-C15:0)
   ATP-c0 + CoA-c0 + fa3-c0 → PPi-c0 + AMP-c0 + Iso-C15-c0  (c 8)
   Genes: HLX50_21030

77. fatty-acid--CoA ligase (Iso-C16:0)
   ATP-c0 + CoA-c0 + fa6-c0 → PPi-c0 + AMP-c0 + Iso-C16-c0  (c 8)
   Genes: HLX50_08245

78. fatty-acid--CoA ligase (Iso-C17:0)
   ATP-c0 + CoA-c0 + fa11-c0 → PPi-c0 + AMP-c0 + Iso-C17-c0  (c 8)
   Genes: HLX50_04185 or HLX50_19545

79. RXN-9644.c
   Oleate-c0 + ATP-c0 + CoA-c0 → H+-c0 + PPi-c0 + 2 Oleoyl-CoA-c0 + AMP-c0  (c 8)
   Genes: HLX50_09390

80. 4-aminobutanal:NAD+ 1-oxidoreductase
   4-Aminobutanal-c0 + NAD-c0 + H2O-c0 → 2 H+-c0 + NADH-c0 + GABA-c0  (c 8)
   Genes: HLX50_20170

81. D-Glucuronolactone:NAD+ oxidoreductase
   Glucurone-c0 + NAD-c0 + 2 H2O-c0 → 3 H+-c0 + NADH-c0 + D-Glucarate-c0  (c 8)
   Genes: HLX50_12595 or HLX50_12600

82. 4-Trimethylammoniobutanal:NAD+ 1-oxidoreductase
   NAD-c0 + 4-Trimethylammoniobutanal-c0 + H2O-c0 → 2 H+-c0 + NADH-c0 + gamma-butyrobetaine-c0  (c 8)
   Genes: HLX50_04865